1261065.4 (emmamglass/Gardnerella_Pangenome): Cysteine and methionine metabolism
Organism: Gardnerella vaginalis JCP8070
15 reactions and 17 genes.
The model file names no subsystems; reactions are grouped by the subsystem or pathway that their identifiers have in BiGG, VMH, KEGG or MetaCyc, so a group may be only a fragment of its pathway.
The model names genes by KEGG entries, such as gvh:HMPREF9231_1204. These are probably homologs, not this organism's own genes.

1. 5'-methylthioadenosine nucleosidase (rxn30734_c), EC 3.2.2.16, 3.2.2.9
   5-Methylthioadenosine + H2O ⇌ 5-Methylthio-D-ribose + Adenine  (cytosol)
   Genes: gvh:HMPREF9231_1204 or gvg:HMPREF0421_20379

2. S-Adenosyl-L-homocysteine homocysteinylribohydrolase (rxn00143_c), EC 3.2.2.9
   H2O + S-Adenosyl-homocysteine ⇌ S-Ribosylhomocysteine + Adenine  (cytosol)
   Genes: gvh:HMPREF9231_1204 or gvg:HMPREF0421_20379

3. S-(5-deoxy-D-ribos-5-yl)-L-homocysteine homocysteine-lyase[(4S)-4,5-dihydroxypentan-2,3-dione-forming] (rxn14169_c), EC 4.4.1.21
   S-Ribosylhomocysteine → N-(3-Oxododecanoyl)homoserine lactone + Homocysteine  (cytosol)
   Genes: gvg:HMPREF0421_20913

4. 5-Methyltetrahydropteroyltriglutamate---Homocysteine S-Methyltransferase (rxn35284_c), EC 2.1.1.14
   Homocysteine + 5-Methyltetrahydropteroyltri-L-glutamate → Tetrahydropteroyltri-L-glutamate + L-Methionine  (cytosol)
   Genes: gvh:HMPREF9231_0819

5. Methionine Adenosyltransferase (rxn28979_c), EC 2.5.1.6
   H2O + ATP + L-Methionine → Phosphate + PPi + S-Adenosyl-L-methionine + H+  (cytosol)
   Genes: gvh:HMPREF9231_0802

6. DNA (cytosine-5-)-methyltransferase (rxn35283_c), EC 2.1.1.37
   S-Adenosyl-L-methionine + DNA cytosine ⇌ S-Adenosyl-homocysteine + DNA 5-methylcytosine + H+  (cytosol)
   Genes: echg:FY206_05140 or plh:VT85_23895

7. ADENOSYLHOMOCYSTEINASE-RXN (rxn33400_c), EC 3.3.1.1
   H2O + S-Adenosyl-homocysteine ⇌ Homocysteine + Adenosine  (cytosol)
   Genes: gvh:HMPREF9231_1173

8. 5-Methyltetrahydrofolate:L-homocysteine S-methyltransferase (rxn35345_c), EC 2.1.1.13
   Homocysteine + 5-Methyltetrahydrofolate ⇌ L-Methionine + Tetrahydrofolate  (cytosol)
   Genes: daa:AKL17_2636

9. Serine Acetyltransferase (rxn27109_c), EC 2.3.1.30
   L-Serine + Acetyl-CoA ⇌ O-Acetyl-L-serine + CoA  (cytosol)
   Genes: mpl:Mpal_1220 or gvg:HMPREF0421_21032

10. Cysteine Synthase (rxn32343_c), EC 2.5.1.47, 2.5.1.65
   H2S + O-Acetyl-L-serine → Acetate + L-Cysteine  (cytosol)
   Genes: gvg:HMPREF0421_21031 or pfla:Pflav_073950

11. CGT (rxn34671_c), EC 2.6.1.1, 2.6.1.3
   L-Glutamate + Mercaptopyruvate ⇌ 2-Oxoglutarate + L-Cysteine  (cytosol)
   Genes: gvg:HMPREF0421_20325

12. L-Cysteate:2-oxoglutarate aminotransferase (rxn33740_c), EC 2.6.1.1
   L-Cysteate + 2-Oxoglutarate ⇌ 3-Sulfopyruvate + L-Glutamate  (cytosol)
   Genes: gvg:HMPREF0421_20325

13. 3-Sulfino-L-Alanine:2-Oxoglutarate Aminotransferase (rxn33295_c), EC 2.6.1.1
   3-Sulfinoalanine + 2-Oxoglutarate ⇌ 3-Sulfinopyruvate + L-Glutamate  (cytosol)
   Genes: gvg:HMPREF0421_20325

14. 3-Mercaptolactate:NAD+ oxidoreductase (rxn02228_c), EC 1.1.1.27
   3-Mercaptolactate + NAD ⇌ Mercaptopyruvate + NADH + H+  (cytosol)
   Genes: gva:HMPREF0424_0663 or gvg:HMPREF0421_20527

15. L-Serine hydro-lyase (deaminating) (rxn00426_c), EC 4.3.1.17
   L-Serine ⇌ Dehydroalanine + H2O  (cytosol)
   Genes: gvg:HMPREF0421_20456